# Biosynthesis of secondary metabolites - Xanthomonas vesicatoria (part 1 of 3)
KEGG pathway xve01110
Organism: Xanthomonas vesicatoria (Prokaryotes > Bacteria > other Gammaproteobacteria > Xanthomonas)
The steps and any description are KEGG's general ones. This genome's genes are matched to them by orthology.
Class: Pathway map

## Valine/isoleucine biosynthesis, pyruvate => valine / 2-oxobutanoate => isoleucine (module M00019, complete in this genome)
Step 1: Pyruvate <=> (S)-2-Acetolactate. (S)-2-Acetolactate + CO2 <=> 2 Pyruvate (R00226, EC 2.2.1.6). Catalysed by acetolactate synthase I/II/III large subunit: BJD12_08255; acetolactate synthase II small subunit: BJD12_08260.
Step 2: (S)-2-Acetolactate <=> 3-Hydroxy-3-methyl-2-oxobutanoic acid (R05071, EC 1.1.1.86). Catalysed by ketol-acid reductoisomerase: BJD12_08250.
Step 3: 3-Hydroxy-3-methyl-2-oxobutanoic acid <=> (R)-2,3-Dihydroxy-3-methylbutanoate. (R)-2,3-Dihydroxy-3-methylbutanoate + NADP+ <=> 3-Hydroxy-3-methyl-2-oxobutanoic acid + NADPH + H+ (R04440, EC 1.1.1.86). Catalysed by ketol-acid reductoisomerase: BJD12_08250.
* Alternative to steps 2-3: (S)-2-Acetolactate => (R)-2,3-Dihydroxy-3-methylbutanoate. (R)-2,3-Dihydroxy-3-methylbutanoate + NADP+ <=> (S)-2-Acetolactate + NADPH + H+ (R04439, EC 1.1.1.86). Catalysed by ketol-acid reductoisomerase: BJD12_08250.
Step 4: (R)-2,3-Dihydroxy-3-methylbutanoate <=> 3-Methyl-2-oxobutanoic acid. (R)-2,3-Dihydroxy-3-methylbutanoate <=> 3-Methyl-2-oxobutanoic acid + H2O (R04441, EC 4.2.1.9). Catalysed by dihydroxy-acid dehydratase: BJD12_14455.
Step 5: 3-Methyl-2-oxobutanoic acid <=> L-Valine. L-Valine + 2-Oxoglutarate <=> 3-Methyl-2-oxobutanoic acid + L-Glutamate (R01214, EC 2.6.1.42). Catalysed by branched-chain amino acid aminotransferase: BJD12_17550.
Step 6: New starting compound: 2-Oxobutanoate <=> (S)-2-Aceto-2-hydroxybutanoate. Pyruvate + 2-Oxobutanoate <=> (S)-2-Aceto-2-hydroxybutanoate + CO2 (R08648, EC 2.2.1.6). Catalysed by acetolactate synthase I/II/III large subunit: BJD12_08255; acetolactate synthase II small subunit: BJD12_08260.
Step 7: (S)-2-Aceto-2-hydroxybutanoate <=> (R)-3-Hydroxy-3-methyl-2-oxopentanoate (R05069, EC 1.1.1.86). Catalysed by ketol-acid reductoisomerase: BJD12_08250.
Step 8: (R)-3-Hydroxy-3-methyl-2-oxopentanoate <=> (R)-2,3-Dihydroxy-3-methylpentanoate. (R)-2,3-Dihydroxy-3-methylpentanoate + NADP+ <=> (R)-3-Hydroxy-3-methyl-2-oxopentanoate + NADPH + H+ (R05068, EC 1.1.1.86). Catalysed by ketol-acid reductoisomerase: BJD12_08250.
Step 9: (R)-2,3-Dihydroxy-3-methylpentanoate <=> (S)-3-Methyl-2-oxopentanoic acid. (R)-2,3-Dihydroxy-3-methylpentanoate <=> (S)-3-Methyl-2-oxopentanoic acid + H2O (R05070, EC 4.2.1.9). Catalysed by dihydroxy-acid dehydratase: BJD12_14455.
Step 10: (S)-3-Methyl-2-oxopentanoic acid <=> L-Isoleucine. L-Isoleucine + 2-Oxoglutarate <=> (S)-3-Methyl-2-oxopentanoic acid + L-Glutamate (R02199, EC 2.6.1.42). Catalysed by branched-chain amino acid aminotransferase: BJD12_17550.

## Histidine biosynthesis, PRPP => histidine (module M00026, complete in this genome)
Step 1: 5-Phospho-alpha-D-ribose 1-diphosphate <=> 1-(5-Phospho-D-ribosyl)-ATP. 1-(5-Phospho-D-ribosyl)-ATP + Diphosphate <=> ATP + 5-Phospho-alpha-D-ribose 1-diphosphate (R01071, EC 2.4.2.17). Catalysed by ATP phosphoribosyltransferase: BJD12_00565.
Step 2: 1-(5-Phospho-D-ribosyl)-ATP <=> Phosphoribosyl-AMP. 1-(5-Phospho-D-ribosyl)-ATP + H2O <=> Phosphoribosyl-AMP + Diphosphate (R04035, EC 3.6.1.31). Catalysed by phosphoribosyl-AMP cyclohydrolase / phosphoribosyl-ATP pyrophosphohydrolase: BJD12_00600.
Step 3: Phosphoribosyl-AMP <=> 5-(5-Phospho-D-ribosylaminoformimino)-1-(5-phosphoribosyl)-imidazole-4-carboxamide. Phosphoribosyl-AMP + H2O <=> 5-(5-Phospho-D-ribosylaminoformimino)-1-(5-phosphoribosyl)-imidazole-4-carboxamide (R04037, EC 3.5.4.19). Catalysed by phosphoribosyl-AMP cyclohydrolase / phosphoribosyl-ATP pyrophosphohydrolase: BJD12_00600.
Step 4: 5-(5-Phospho-D-ribosylaminoformimino)-1-(5-phosphoribosyl)-imidazole-4-carboxamide <=> N-(5'-Phospho-D-1'-ribulosylformimino)-5-amino-1-(5''-phospho-D-ribosyl)-4-imidazolecarboxamide (R04640, EC 5.3.1.16). Catalysed by phosphoribosylformimino-5-aminoimidazole carboxamide ribotide isomerase: BJD12_00590.
Step 5: N-(5'-Phospho-D-1'-ribulosylformimino)-5-amino-1-(5''-phospho-D-ribosyl)-4-imidazolecarboxamide <=> D-erythro-1-(Imidazol-4-yl)glycerol 3-phosphate. N-(5'-Phospho-D-1'-ribulosylformimino)-5-amino-1-(5''-phospho-D-ribosyl)-4-imidazolecarboxamide + L-Glutamine <=> D-erythro-1-(Imidazol-4-yl)glycerol 3-phosphate + 1-(5'-Phosphoribosyl)-5-amino-4-imidazolecarboxamide + L-Glutamate (R04558, EC 4.3.2.10). Catalysed by imidazole glycerol-phosphate synthase subunit HisF: BJD12_00595; imidazole glycerol-phosphate synthase subunit HisH: BJD12_00585.
Step 6: D-erythro-1-(Imidazol-4-yl)glycerol 3-phosphate <=> 3-(Imidazol-4-yl)-2-oxopropyl phosphate. D-erythro-1-(Imidazol-4-yl)glycerol 3-phosphate <=> 3-(Imidazol-4-yl)-2-oxopropyl phosphate + H2O (R03457, EC 4.2.1.19). Catalysed by imidazoleglycerol-phosphate dehydratase / histidinol-phosphatase: BJD12_00580.
Step 7: 3-(Imidazol-4-yl)-2-oxopropyl phosphate <=> L-Histidinol phosphate. L-Histidinol phosphate + 2-Oxoglutarate <=> 3-(Imidazol-4-yl)-2-oxopropyl phosphate + L-Glutamate (R03243, EC 2.6.1.9). Catalysed by histidinol-phosphate aminotransferase: BJD12_00575, BJD12_08085, BJD12_21450.
Step 8: L-Histidinol phosphate <=> L-Histidinol. L-Histidinol phosphate + H2O <=> L-Histidinol + Orthophosphate (R03013, EC 3.1.3.15). Catalysed by imidazoleglycerol-phosphate dehydratase / histidinol-phosphatase: BJD12_00580.
Step 9: L-Histidinol <=> L-Histidinal. L-Histidinol + NAD+ <=> L-Histidinal + NADH + H+ (R03012, EC 1.1.1.23). Catalysed by histidinol dehydrogenase: BJD12_00570.
Step 10: L-Histidinal <=> L-Histidine. L-Histidinal + H2O + NAD+ <=> L-Histidine + NADH + H+ (R01163, EC 1.1.1.23). Catalysed by histidinol dehydrogenase: BJD12_00570.

## Riboflavin biosynthesis, plants and bacteria, GTP => riboflavin/FMN/FAD (module M00125, complete in this genome)
Step 1: GTP <=> 2,5-Diamino-6-(5-phospho-D-ribosylamino)pyrimidin-4(3H)-one. GTP + 4 H2O <=> Formate + 2,5-Diamino-6-(5-phospho-D-ribosylamino)pyrimidin-4(3H)-one + 2 Orthophosphate (R00425, EC 3.5.4.25). Catalysed by GTP cyclohydrolase II: BJD12_09825; 3,4-dihydroxy 2-butanone 4-phosphate synthase / GTP cyclohydrolase II: BJD12_16725.
Step 2: 2,5-Diamino-6-(5-phospho-D-ribosylamino)pyrimidin-4(3H)-one <=> 5-Amino-6-(5'-phosphoribosylamino)uracil. 2,5-Diamino-6-(5-phospho-D-ribosylamino)pyrimidin-4(3H)-one + H2O <=> 5-Amino-6-(5'-phosphoribosylamino)uracil + Ammonia (R03459, EC 3.5.4.26). Catalysed by diaminohydroxyphosphoribosylaminopyrimidine deaminase / 5-amino-6-(5-phosphoribosylamino)uracil reductase: BJD12_16705.
Step 3: 5-Amino-6-(5'-phosphoribosylamino)uracil <=> 5-Amino-6-(5'-phospho-D-ribitylamino)uracil. 5-Amino-6-(5'-phospho-D-ribitylamino)uracil + NADP+ <=> 5-Amino-6-(5'-phosphoribosylamino)uracil + NADPH + H+ (R03458, EC 1.1.1.193). Catalysed by diaminohydroxyphosphoribosylaminopyrimidine deaminase / 5-amino-6-(5-phosphoribosylamino)uracil reductase: BJD12_16705.
Step 4: 5-Amino-6-(5'-phospho-D-ribitylamino)uracil <=> 5-Amino-6-(1-D-ribitylamino)uracil. 5-Amino-6-(5'-phospho-D-ribitylamino)uracil + H2O <=> 5-Amino-6-(1-D-ribitylamino)uracil + Orthophosphate (R07280, EC 3.1.3.104). Catalysed by FMN hydrolase / 5-amino-6-(5-phospho-D-ribitylamino)uracil phosphatase: BJD12_10650.
Step 5: New starting compound: D-Ribulose 5-phosphate <=> L-3,4-Dihydroxybutan-2-one 4-phosphate. D-Ribulose 5-phosphate <=> L-3,4-Dihydroxybutan-2-one 4-phosphate + Formate (R07281, EC 4.1.99.12). Catalysed by 3,4-dihydroxy 2-butanone 4-phosphate synthase / GTP cyclohydrolase II: BJD12_16725.
Step 6: 5-Amino-6-(1-D-ribitylamino)uracil + L-3,4-Dihydroxybutan-2-one 4-phosphate <=> 6,7-Dimethyl-8-(D-ribityl)lumazine. 5-Amino-6-(1-D-ribitylamino)uracil + L-3,4-Dihydroxybutan-2-one 4-phosphate <=> 6,7-Dimethyl-8-(D-ribityl)lumazine + 2 H2O + Orthophosphate (R04457, EC 2.5.1.78). Catalysed by 6,7-dimethyl-8-ribityllumazine synthase: BJD12_16730.
Step 7: 6,7-Dimethyl-8-(D-ribityl)lumazine <=> Riboflavin. 2 6,7-Dimethyl-8-(D-ribityl)lumazine <=> Riboflavin + 5-Amino-6-(1-D-ribitylamino)uracil (R00066, EC 2.5.1.9). Catalysed by riboflavin synthase: BJD12_16720.
Step 8: Riboflavin <=> FMN. ATP + Riboflavin <=> ADP + FMN (R00549, EC 2.7.1.26). Catalysed by riboflavin kinase / FMN adenylyltransferase: BJD12_19570.
Step 9: FMN <=> FAD. ATP + FMN <=> Diphosphate + FAD (R00161, EC 2.7.7.2). Catalysed by riboflavin kinase / FMN adenylyltransferase: BJD12_19570.

## Heme biosynthesis, plants and bacteria, glutamate => heme (module M00121, complete in this genome)
Step 1: L-Glutamate <=> L-Glutamyl-tRNA(Glu). tRNA(Glu) + L-Glutamate + ATP <=> L-Glutamyl-tRNA(Glu) + Diphosphate + AMP (R05578, EC 6.1.1.17). Catalysed by glutamyl-tRNA synthetase: BJD12_05160.
Step 2: L-Glutamyl-tRNA(Glu) <=> (S)-4-Amino-5-oxopentanoate. L-Glutamyl-tRNA(Glu) + NADPH + H+ <=> (S)-4-Amino-5-oxopentanoate + tRNA(Glu) + NADP+ (R04109, EC 1.2.1.70). Catalysed by glutamyl-tRNA reductase: BJD12_17635.
Step 3: (S)-4-Amino-5-oxopentanoate <=> 5-Aminolevulinate. 5-Aminolevulinate <=> (S)-4-Amino-5-oxopentanoate (R02272, EC 5.4.3.8). Catalysed by glutamate-1-semialdehyde 2,1-aminomutase: BJD12_08070.
Step 4: 5-Aminolevulinate <=> Porphobilinogen. 2 5-Aminolevulinate <=> Porphobilinogen + 2 H2O (R00036, EC 4.2.1.24). Catalysed by porphobilinogen synthase: BJD12_10915.
Step 5: Porphobilinogen <=> Hydroxymethylbilane. 4 Porphobilinogen + H2O <=> Hydroxymethylbilane + 4 Ammonia (R00084, EC 2.5.1.61). Catalysed by hydroxymethylbilane synthase: BJD12_15940.
Step 6: Hydroxymethylbilane <=> Uroporphyrinogen III. Hydroxymethylbilane <=> Uroporphyrinogen III + H2O (R03165, EC 4.2.1.75). Catalysed by uroporphyrinogen-III synthase: BJD12_13655.
Step 7: Uroporphyrinogen III <=> Coproporphyrinogen III. Uroporphyrinogen III <=> Coproporphyrinogen III + 4 CO2 (R03197, EC 4.1.1.37). Catalysed by uroporphyrinogen decarboxylase: BJD12_05970.
Step 8: Coproporphyrinogen III <=> Protoporphyrinogen IX. Coproporphyrinogen III + Oxygen <=> Protoporphyrinogen IX + 2 CO2 + 2 H2O (R03220, EC 1.3.3.3). Catalysed by coproporphyrinogen III oxidase: BJD12_11240.
Step 9: Protoporphyrinogen IX => Protoporphyrin. Protoporphyrinogen IX + 3 Acceptor <=> Protoporphyrin + 3 Reduced acceptor (R12605, EC 1.3.99.-). Catalysed by protoporphyrinogen IX oxidase: BJD12_20430.
Step 10: Protoporphyrin <=> Heme. Protoporphyrin + Fe2+ <=> Heme + 2 H+ (R00310, EC 4.98.1.1). Catalysed by protoporphyrin/coproporphyrin ferrochelatase: BJD12_11795.

## Siroheme biosynthesis, glutamyl-tRNA => siroheme (module M00846, complete in this genome)
Step 1: L-Glutamyl-tRNA(Glu) <=> (S)-4-Amino-5-oxopentanoate. Reaction R04109 (BJD12_17635), as in step 2 of module M00121.
Step 2: (S)-4-Amino-5-oxopentanoate <=> 5-Aminolevulinate. Reaction R02272 (BJD12_08070), as in step 3 of module M00121.
Step 3: 5-Aminolevulinate <=> Porphobilinogen. Reaction R00036 (BJD12_10915), as in step 4 of module M00121.
Step 4: Porphobilinogen <=> Hydroxymethylbilane. Reaction R00084 (BJD12_15940), as in step 5 of module M00121.
Step 5: Hydroxymethylbilane <=> Uroporphyrinogen III. Reaction R03165 (BJD12_13655), as in step 6 of module M00121.
Step 6: Uroporphyrinogen III <=> Precorrin 2. 2 S-Adenosyl-L-methionine + Uroporphyrinogen III <=> 2 S-Adenosyl-L-homocysteine + Precorrin 2 (R03194, EC 2.1.1.107). Catalysed by uroporphyrin-III C-methyltransferase / precorrin-2 dehydrogenase / sirohydrochlorin ferrochelatase: BJD12_07350; uroporphyrin-III C-methyltransferase: BJD12_01625; uroporphyrin-III C-methyltransferase: BJD12_13650.
Step 7: Precorrin 2 <=> Sirohydrochlorin. Precorrin 2 + NAD+ <=> Sirohydrochlorin + NADH + H+ (R03947, EC 1.3.1.76). Catalysed by uroporphyrin-III C-methyltransferase / precorrin-2 dehydrogenase / sirohydrochlorin ferrochelatase: BJD12_07350; precorrin-2 dehydrogenase: BJD12_01585.
Step 8: Sirohydrochlorin <=> Siroheme. Siroheme + 2 H+ <=> Fe2+ + Sirohydrochlorin (R02864, EC 4.99.1.4). Catalysed by uroporphyrin-III C-methyltransferase / precorrin-2 dehydrogenase / sirohydrochlorin ferrochelatase: BJD12_07350.

## Shikimate pathway, phosphoenolpyruvate + erythrose-4P => chorismate (module M00022, complete in this genome)
Step 1: Phosphoenolpyruvate + D-Erythrose 4-phosphate <=> 2-Dehydro-3-deoxy-D-arabino-heptonate 7-phosphate. Phosphoenolpyruvate + D-Erythrose 4-phosphate + H2O <=> 2-Dehydro-3-deoxy-D-arabino-heptonate 7-phosphate + Orthophosphate (R01826, EC 2.5.1.54). Catalysed by 3-deoxy-7-phosphoheptulonate synthase: BJD12_15345, BJD12_17950.
Step 2: 2-Dehydro-3-deoxy-D-arabino-heptonate 7-phosphate <=> 3-Dehydroquinate. 2-Dehydro-3-deoxy-D-arabino-heptonate 7-phosphate <=> 3-Dehydroquinate + Orthophosphate (R03083, EC 4.2.3.4). Catalysed by 3-dehydroquinate synthase: BJD12_05960.
Step 3: 3-Dehydroquinate <=> 3-Dehydroshikimate. 3-Dehydroquinate <=> 3-Dehydroshikimate + H2O (R03084, EC 4.2.1.10). Catalysed by 3-dehydroquinate dehydratase I: BJD12_11710; 3-dehydroquinate dehydratase II: BJD12_15300.
Step 4: 3-Dehydroshikimate <=> Shikimate. Shikimate + NADP+ <=> 3-Dehydroshikimate + NADPH + H+ (R02413, EC 1.1.1.25). Catalysed by shikimate dehydrogenase: BJD12_10895.
Step 5: Shikimate <=> Shikimate 3-phosphate. ATP + Shikimate <=> ADP + Shikimate 3-phosphate (R02412, EC 2.7.1.71). Catalysed by shikimate kinase: aroK (BJD12_05955).
Step 6: Shikimate 3-phosphate <=> 5-O-(1-Carboxyvinyl)-3-phosphoshikimate. Phosphoenolpyruvate + Shikimate 3-phosphate <=> Orthophosphate + 5-O-(1-Carboxyvinyl)-3-phosphoshikimate (R03460, EC 2.5.1.19). Catalysed by 3-phosphoshikimate 1-carboxyvinyltransferase: BJD12_21590.
Step 7: 5-O-(1-Carboxyvinyl)-3-phosphoshikimate <=> Chorismate. 5-O-(1-Carboxyvinyl)-3-phosphoshikimate <=> Chorismate + Orthophosphate (R01714, EC 4.2.3.5). Catalysed by chorismate synthase: BJD12_04480.

## Tryptophan biosynthesis, chorismate => tryptophan (module M00023, complete in this genome)
Step 1: Chorismate <=> Anthranilate. Chorismate + Ammonia <=> Anthranilate + Pyruvate + H2O (R00985, EC 4.1.3.27). Catalysed by anthranilate synthase component I: BJD12_15025; anthranilate synthase component II: BJD12_15040. Alternatively: Chorismate + L-Glutamine <=> Anthranilate + Pyruvate + L-Glutamate (R00986, EC 4.1.3.27). Catalysed by anthranilate synthase component I: BJD12_15025; anthranilate synthase component II: BJD12_15040.
Step 2: Anthranilate <=> N-(5-Phospho-D-ribosyl)anthranilate. N-(5-Phospho-D-ribosyl)anthranilate + Diphosphate <=> Anthranilate + 5-Phospho-alpha-D-ribose 1-diphosphate (R01073, EC 2.4.2.18). Catalysed by anthranilate phosphoribosyltransferase: BJD12_15050.
Step 3: N-(5-Phospho-D-ribosyl)anthranilate <=> 1-(2-Carboxyphenylamino)-1-deoxy-D-ribulose 5-phosphate (R03509, EC 5.3.1.24). Catalysed by phosphoribosylanthranilate isomerase: BJD12_04450.
Step 4: 1-(2-Carboxyphenylamino)-1-deoxy-D-ribulose 5-phosphate <=> Indoleglycerol phosphate. 1-(2-Carboxyphenylamino)-1-deoxy-D-ribulose 5-phosphate <=> Indoleglycerol phosphate + CO2 + H2O (R03508, EC 4.1.1.48). Catalysed by indole-3-glycerol phosphate synthase: trpC (BJD12_15055).
Step 5: Indoleglycerol phosphate <=> L-Tryptophan. L-Serine + Indoleglycerol phosphate <=> L-Tryptophan + D-Glyceraldehyde 3-phosphate + H2O (R02722, EC 4.2.1.20). Catalysed by tryptophan synthase alpha chain: BJD12_04430; tryptophan synthase beta chain: BJD12_04440.

## Glyoxylate cycle (module M00012, complete in this genome)
Step 1: Acetyl-CoA + Oxaloacetate <=> Citrate. Citrate + CoA <=> Acetyl-CoA + H2O + Oxaloacetate (R00351, EC 2.3.3.1, 2.3.3.5). Catalysed by citrate synthase: BJD12_07600; 2-methylcitrate synthase: BJD12_18920.
Step 2: Citrate <=> cis-Aconitate. Citrate <=> cis-Aconitate + H2O (R01325, EC 4.2.1.3). Catalysed by aconitate hydratase: BJD12_00825; aconitate hydratase 2 / 2-methylisocitrate dehydratase: BJD12_00840.
Step 3: cis-Aconitate <=> Isocitrate. Isocitrate <=> cis-Aconitate + H2O (R01900, EC 4.2.1.3). Catalysed by aconitate hydratase: BJD12_00825; aconitate hydratase 2 / 2-methylisocitrate dehydratase: BJD12_00840.
Step 4: Isocitrate <=> Glyoxylate. Isocitrate <=> Succinate + Glyoxylate (R00479, EC 4.1.3.1). Catalysed by isocitrate/methylisocitrate lyase: BJD12_13880.
Step 5: Acetyl-CoA + Glyoxylate <=> (S)-Malate. (S)-Malate + CoA <=> Acetyl-CoA + H2O + Glyoxylate (R00472, EC 2.3.3.9). Catalysed by malate synthase: BJD12_13875.
Step 6: (S)-Malate <=> Oxaloacetate. (S)-Malate + NAD+ <=> Oxaloacetate + NADH + H+ (R00342, EC 1.1.1.37). Catalysed by malate dehydrogenase: BJD12_17980.

## Threonine biosynthesis, aspartate => homoserine => threonine (module M00018, complete in this genome)
Step 1: L-Aspartate <=> 4-Phospho-L-aspartate. ATP + L-Aspartate <=> ADP + 4-Phospho-L-aspartate (R00480, EC 2.7.2.4). Catalysed by bifunctional aspartokinase / homoserine dehydrogenase 1: BJD12_00525; bifunctional diaminopimelate decarboxylase / aspartate kinase: BJD12_05430.
Step 2: 4-Phospho-L-aspartate <=> L-Aspartate 4-semialdehyde. L-Aspartate 4-semialdehyde + Orthophosphate + NADP+ <=> 4-Phospho-L-aspartate + NADPH + H+ (R02291, EC 1.2.1.11). Catalysed by aspartate-semialdehyde dehydrogenase: BJD12_04470.
Step 3: L-Aspartate 4-semialdehyde <=> L-Homoserine. L-Homoserine + NAD+ <=> L-Aspartate 4-semialdehyde + NADH + H+ (R01773, EC 1.1.1.3). Catalysed by homoserine dehydrogenase: BJD12_06035; bifunctional aspartokinase / homoserine dehydrogenase 1: BJD12_00525. Alternatively: L-Homoserine + NADP+ <=> L-Aspartate 4-semialdehyde + NADPH + H+ (R01775, EC 1.1.1.3). Catalysed by homoserine dehydrogenase: BJD12_06035; bifunctional aspartokinase / homoserine dehydrogenase 1: BJD12_00525.
Step 4: L-Homoserine <=> O-Phospho-L-homoserine. ATP + L-Homoserine <=> ADP + O-Phospho-L-homoserine (R01771, EC 2.7.1.39). Catalysed by homoserine kinase: BJD12_00530.
Step 5: O-Phospho-L-homoserine <=> L-Threonine. O-Phospho-L-homoserine + H2O <=> L-Threonine + Orthophosphate (R01466, EC 4.2.3.1). Catalysed by threonine synthase: BJD12_00540.

## Leucine biosynthesis, 2-oxoisovalerate => 2-oxoisocaproate (module M00432, complete in this genome)
Step 1: 3-Methyl-2-oxobutanoic acid + Acetyl-CoA <=> alpha-Isopropylmalate. alpha-Isopropylmalate + CoA <=> Acetyl-CoA + 3-Methyl-2-oxobutanoic acid + H2O (R01213, EC 2.3.3.13). Catalysed by 2-isopropylmalate synthase: BJD12_08270.
Step 2: alpha-Isopropylmalate <=> (2R,3S)-3-Isopropylmalate. alpha-Isopropylmalate <=> 2-Isopropylmaleate + H2O (R03968, EC 4.2.1.33). Catalysed by 3-isopropylmalate/(R)-2-methylmalate dehydratase large subunit: BJD12_08295; 3-isopropylmalate/(R)-2-methylmalate dehydratase small subunit: BJD12_08290. Then: (2R,3S)-3-Isopropylmalate <=> 2-Isopropylmaleate + H2O (R04001, EC 4.2.1.33). Catalysed by 3-isopropylmalate/(R)-2-methylmalate dehydratase large subunit: BJD12_08295; 3-isopropylmalate/(R)-2-methylmalate dehydratase small subunit: BJD12_08290.
Step 3: (2R,3S)-3-Isopropylmalate => 4-Methyl-2-oxopentanoate. (2R,3S)-3-Isopropylmalate + NAD+ <=> (2S)-2-Isopropyl-3-oxosuccinate + NADH + H+ (R04426, EC 1.1.1.85). Catalysed by 3-isopropylmalate dehydrogenase: BJD12_08280. Then: 4-Methyl-2-oxopentanoate + CO2 <=> (2S)-2-Isopropyl-3-oxosuccinate (R01652). Non-enzymatic.

## dTDP-L-Rha biosynthesis, Glc-1P => dTDP-L-Rha (module M00793, complete in this genome)
Step 1: D-Glucose 1-phosphate <=> dTDP-glucose. dTTP + D-Glucose 1-phosphate <=> Diphosphate + dTDP-glucose (R02328, EC 2.7.7.24). Catalysed by glucose-1-phosphate thymidylyltransferase: BJD12_08820.
Step 2: dTDP-glucose <=> dTDP-4-oxo-6-deoxy-D-glucose. dTDP-glucose <=> dTDP-4-oxo-6-deoxy-D-glucose + H2O (R06513, EC 4.2.1.46). Catalysed by dTDP-glucose 4,6-dehydratase: BJD12_08825.
Step 3: dTDP-4-oxo-6-deoxy-D-glucose <=> dTDP-4-dehydro-beta-L-rhamnose (R06514, EC 5.1.3.13). Catalysed by dTDP-4-dehydrorhamnose 3,5-epimerase: BJD12_08815.
Step 4: dTDP-4-dehydro-beta-L-rhamnose <=> dTDP-L-rhamnose. dTDP-L-rhamnose + NADP+ <=> dTDP-4-dehydro-beta-L-rhamnose + NADPH + H+ (R02777, EC 1.1.1.133). Catalysed by dTDP-4-dehydrorhamnose reductase: BJD12_08810.

## Phenylalanine biosynthesis, chorismate => phenylpyruvate => phenylalanine (module M00024, complete in this genome)
Step 1: Chorismate <=> Prephenate (R01715, EC 5.4.99.5). Catalysed by chorismate mutase: BJD12_09130; chorismate mutase / prephenate dehydratase: BJD12_21585.
Step 2: Prephenate <=> Phenylpyruvate. Prephenate <=> Phenylpyruvate + H2O + CO2 (R01373, EC 4.2.1.51). Catalysed by chorismate mutase / prephenate dehydratase: BJD12_21585.
Step 3: Phenylpyruvate <=> L-Phenylalanine. L-Phenylalanine + 2-Oxoglutarate <=> Phenylpyruvate + L-Glutamate (R00694, EC 2.6.1.57, 2.6.1.9). Catalysed by histidinol-phosphate aminotransferase: BJD12_00575, BJD12_08085, BJD12_21450; aromatic-amino-acid transaminase: BJD12_13110.

## C5 isoprenoid biosynthesis, non-mevalonate pathway (module M00096, partly present)
Step 1: D-Glyceraldehyde 3-phosphate + Pyruvate <=> 1-Deoxy-D-xylulose 5-phosphate. Pyruvate + D-Glyceraldehyde 3-phosphate <=> 1-Deoxy-D-xylulose 5-phosphate + CO2 (R05636, EC 2.2.1.7). Catalysed by 1-deoxy-D-xylulose-5-phosphate synthase: BJD12_03850.
Step 2: 1-Deoxy-D-xylulose 5-phosphate <=> 2-C-Methyl-D-erythritol 4-phosphate. 2-C-Methyl-D-erythritol 4-phosphate + NADP+ <=> 1-Deoxy-D-xylulose 5-phosphate + NADPH + H+ (R05688, EC 1.1.1.267). Catalysed by 1-deoxy-D-xylulose-5-phosphate reductoisomerase: BJD12_20490.
Step 3: 2-C-Methyl-D-erythritol 4-phosphate <=> 4-(Cytidine 5'-diphospho)-2-C-methyl-D-erythritol. 2-C-Methyl-D-erythritol 4-phosphate + CTP <=> 4-(Cytidine 5'-diphospho)-2-C-methyl-D-erythritol + Diphosphate (R05633, EC 2.7.7.60). Catalysed by 2-C-methyl-D-erythritol 4-phosphate cytidylyltransferase: BJD12_22050.
Step 4: 4-(Cytidine 5'-diphospho)-2-C-methyl-D-erythritol <=> 2-Phospho-4-(cytidine 5'-diphospho)-2-C-methyl-D-erythritol. 4-(Cytidine 5'-diphospho)-2-C-methyl-D-erythritol + ATP <=> 2-Phospho-4-(cytidine 5'-diphospho)-2-C-methyl-D-erythritol + ADP (R05634, EC 2.7.1.148). Catalysed by 4-diphosphocytidyl-2-C-methyl-D-erythritol kinase: BJD12_17650.
Step 5: 2-Phospho-4-(cytidine 5'-diphospho)-2-C-methyl-D-erythritol <=> 2-C-Methyl-D-erythritol 2,4-cyclodiphosphate. 2-Phospho-4-(cytidine 5'-diphospho)-2-C-methyl-D-erythritol <=> 2-C-Methyl-D-erythritol 2,4-cyclodiphosphate + CMP (R05637, EC 4.6.1.12). Catalysed by 2-C-methyl-D-erythritol 2,4-cyclodiphosphate synthase: BJD12_22055.
Step 6: 2-C-Methyl-D-erythritol 2,4-cyclodiphosphate <=> 1-Hydroxy-2-methyl-2-butenyl 4-diphosphate. 2-C-Methyl-D-erythritol 2,4-cyclodiphosphate + 2 Reduced ferredoxin <=> 1-Hydroxy-2-methyl-2-butenyl 4-diphosphate + H2O + 2 Oxidized ferredoxin (R08689, EC 1.17.7.1). Catalysed by (E)-4-hydroxy-3-methylbut-2-enyl-diphosphate synthase: BJD12_00070. Alternatively: 1-Hydroxy-2-methyl-2-butenyl 4-diphosphate + H2O + Oxidized flavodoxin <=> 2-C-Methyl-D-erythritol 2,4-cyclodiphosphate + Reduced flavodoxin (R10859, EC 1.17.7.3). Catalysed by (E)-4-hydroxy-3-methylbut-2-enyl-diphosphate synthase: BJD12_00070.
Step 7: 1-Hydroxy-2-methyl-2-butenyl 4-diphosphate <=> Isopentenyl diphosphate. 1-Hydroxy-2-methyl-2-butenyl 4-diphosphate + 2 Reduced ferredoxin + 2 H+ <=> Isopentenyl diphosphate + 2 Oxidized ferredoxin + H2O (R05884, EC 1.17.7.4). Catalysed by 4-hydroxy-3-methylbut-2-en-1-yl diphosphate reductase: BJD12_19585.
Step 8: Isopentenyl diphosphate <=> Dimethylallyl diphosphate. Reaction R01123. No gene is listed for this step.

## Lysine biosynthesis, DAP aminotransferase pathway, aspartate => lysine (module M00527, partly present)
Step 1: L-Aspartate <=> 4-Phospho-L-aspartate. Reaction R00480 (BJD12_00525, BJD12_05430), as in step 1 of module M00018.
Step 2: 4-Phospho-L-aspartate <=> L-Aspartate 4-semialdehyde. Reaction R02291 (BJD12_04470), as in step 2 of module M00018.
Step 3: L-Aspartate 4-semialdehyde <=> (2S,4S)-4-Hydroxy-2,3,4,5-tetrahydrodipicolinate. L-Aspartate 4-semialdehyde + Pyruvate <=> (2S,4S)-4-Hydroxy-2,3,4,5-tetrahydrodipicolinate + H2O (R10147, EC 4.3.3.7). Catalysed by 4-hydroxy-tetrahydrodipicolinate synthase: BJD12_22245.
Step 4: (2S,4S)-4-Hydroxy-2,3,4,5-tetrahydrodipicolinate <=> 2,3,4,5-Tetrahydrodipicolinate. 2,3,4,5-Tetrahydrodipicolinate + NAD+ + H2O <=> (2S,4S)-4-Hydroxy-2,3,4,5-tetrahydrodipicolinate + NADH + H+ (R04198, EC 1.17.1.8). Catalysed by 4-hydroxy-tetrahydrodipicolinate reductase: BJD12_00735. Alternatively: 2,3,4,5-Tetrahydrodipicolinate + NADP+ + H2O <=> (2S,4S)-4-Hydroxy-2,3,4,5-tetrahydrodipicolinate + NADPH + H+ (R04199, EC 1.17.1.8). Catalysed by 4-hydroxy-tetrahydrodipicolinate reductase: BJD12_00735.
Step 5: 2,3,4,5-Tetrahydrodipicolinate <=> LL-2,6-Diaminoheptanedioate. Reaction R07613. No gene is listed for this step.
Step 6: LL-2,6-Diaminoheptanedioate <=> meso-2,6-Diaminoheptanedioate (R02735, EC 5.1.1.7). Catalysed by diaminopimelate epimerase: BJD12_16010.
Step 7: meso-2,6-Diaminoheptanedioate <=> L-Lysine. meso-2,6-Diaminoheptanedioate <=> L-Lysine + CO2 (R00451, EC 4.1.1.20). Catalysed by bifunctional diaminopimelate decarboxylase / aspartate kinase: BJD12_05430.

## Ubiquinone biosynthesis, prokaryotes, chorismate (+ polyprenyl-PP) => ubiquinol (module M00117, partly present)
Step 1: Chorismate <=> 4-Hydroxybenzoate. 4-Hydroxybenzoate + Pyruvate <=> Chorismate (R01302, EC 4.1.3.40). Catalysed by chorismate lyase / 3-hydroxybenzoate synthase: BJD12_11200.
Step 2: 4-Hydroxybenzoate + all-trans-Polyprenyl diphosphate <=> 4-Hydroxy-3-polyprenylbenzoate. all-trans-Polyprenyl diphosphate + 4-Hydroxybenzoate <=> 4-Hydroxy-3-polyprenylbenzoate + Diphosphate (R05000, EC 2.5.1.39). Catalysed by 4-hydroxybenzoate polyprenyltransferase: BJD12_14685.
Step 3: 4-Hydroxy-3-polyprenylbenzoate <=> 2-Polyprenylphenol. Reaction R04985. No gene is listed for this step.
Step 4: 2-Polyprenylphenol <=> 2-Polyprenyl-6-hydroxyphenol. Reaction R08768. No gene is listed for this step.
Step 5: 2-Polyprenyl-6-hydroxyphenol <=> 2-Polyprenyl-6-methoxyphenol. 2-Polyprenyl-6-hydroxyphenol + S-Adenosyl-L-methionine <=> 2-Polyprenyl-6-methoxyphenol + S-Adenosyl-L-homocysteine (R08769, EC 2.1.1.222). Catalysed by 2-polyprenyl-6-hydroxyphenyl methylase / 3-demethylubiquinone-9 3-methyltransferase: BJD12_02920.
Step 6: 2-Polyprenyl-6-methoxyphenol <=> 2-Methoxy-6-all-trans-polyprenyl-1,4-benzoquinol. 2-Polyprenyl-6-methoxyphenol + Oxygen <=> 2-Methoxy-6-all-trans-polyprenyl-1,4-benzoquinol + H2O (R12658, EC 1.14.13.-). Catalysed by 2-octaprenyl-6-methoxyphenol hydroxylase: BJD12_17275.
